# Integrated stress response (ISR) signaling pathway - Wigglesworthia glossinidia endosymbiont of Glossina brevipalpis
KEGG pathway wbr04156
Organism: Wigglesworthia glossinidia endosymbiont of Glossina brevipalpis (Prokaryotes > Bacteria > Enterobacteria > Wigglesworthia)
Genes are placed on KEGG's reference pathway by orthology. The organism may not use every step.
Class: Cellular Processes > Cell growth and death

Genes:
htpG: Protein fate [K04079]
met-CAT-1: met-CAT [K14230]
met-CAT-2: met-CAT [K14230]
met-CAT-3: met-CAT [K14230]
dnaK: Protein fate [K04043]
mopA: Protein fate [K04077; EC 5.6.1.7]
